AGORA2 Salmonella enterica subsp enterica serovar Agona str 30 H 04: Zeatin biosynthesis
Organism: Salmonella enterica subsp enterica serovar Agona str 30 H 04
3 reactions and 3 genes.

1. 2-Isopentenyl-diphosphate:ATP delta2-isopentenyltransferase (2IPDPIPT)
   ATP + Dimethylallyl diphosphate + H+ ⇌ Isopentenyladenosine-5-triphosphate + Diphosphate  (cytosol)
   Genes: WP_000764711.1 or SA30_RS10195

2. O-Acetyl-L-serine acetate-lyase (adding N6-substituted adenine) (ASAL)
   O-Acetyl-L-serine + trans-Zeatin ⇌ Acetate + H+ + Lupinate  (cytosol)
   Genes: WP_001109234.1

3. 2-Isopentenyl-diphosphate:ADP delta2-isopentenyltransferase (IPDPIPT)
   ADP + Dimethylallyl diphosphate + H+ ⇌ Isopnetenyladenosine-5-diphosphate + Diphosphate  (cytosol)
   Genes: SA30_RS10195 or WP_000764711.1